One subsystem of filtered-Reactions.tbl (DriesClose/Validation-PaRMMoSaHN), a genome-scale metabolic model of an organism or community that the file does not name: 38 reactions and 22 genes.

1. ATP phosphohydrolase (protein-secreting), EC 7.1.2.2, 3.6.3.14
   H2O + ATP => Phosphate + H+ + ADP  (cytosol)
   Genes: (EABAIN_09625 and EABAIN_09635) or EABAIN_01505 or EABAIN_01510 or EABAIN_01770 or EABAIN_01775 or EABAIN_03870 or EABAIN_03895 or EABAIN_05365 or EABAIN_05520 or EABAIN_06840 or EABAIN_06845 or EABAIN_09280 or EABAIN_09285 or EABAIN_09605 or EABAIN_09790

2. NAD+ phosphohydrolase, EC 3.6.1.23, 3.6.1.9, 3.6.1.19
   H2O + NAD => 2 H+ + AMP + Nicotinamide ribonucleotide  (cytosol)
   Genes: EABAIN_01070

3. UTP phosphohydrolase, EC 3.6.1.15
   H2O + UTP => Phosphate + H+ + UDP  (cytosol)
   Genes: EABAIN_05520

4. FAD nucleotidohydrolase, EC 3.6.1.23, 3.6.1.9, 3.6.1.19
   H2O + FAD => 2 H+ + AMP + FMN  (cytosol)
   Genes: EABAIN_01070

5. TMDSf, EC 2.1.1.45
   5-10-Methylenetetrahydrofolate + dUMP + FMNH2 <=> H+ + FMN + Tetrahydrofolate + dTMP  (cytosol)
   Genes: EABAIN_07955

6. ATP:dTMP phosphotransferase, EC 2.7.4.12, 2.7.4.13, 2.7.4.9
   H+ + ATP + dTMP <=> ADP + dTDP  (cytosol)
   Genes: EABAIN_02195 or EABAIN_10615

7. UDP-glucose glucophosphohydrolase, EC 3.6.1.23, 3.6.1.9, 3.6.1.19
   H2O + UDP-glucose => 2 H+ + UMP + Glucose-1-phosphate  (cytosol)
   Genes: EABAIN_01070

8. GTP phosphohydrolase (vesicle-releasing), EC 3.6.1.15
   H2O + GTP => Phosphate + H+ + GDP  (cytosol)
   Genes: EABAIN_05520

9. GTP diphosphohydrolase (diphosphate-forming), EC 3.6.1.23, 3.6.1.9, 3.6.1.19
   H2O + GTP => PPi + 2 H+ + GMP  (cytosol)
   Genes: EABAIN_01070

10. 3'-phosphoadenylyl-sulfate sulfohydrolase, EC 3.6.1.23, 3.6.1.9, 3.6.1.19
   H2O + 3-phosphoadenylylsulfate => 2 H+ + Adenosine 3-5-bisphosphate + Sulfate  (cytosol)
   Genes: EABAIN_01070

11. CTP phosphohydrolase, EC 3.6.1.15
   H2O + CTP => Phosphate + H+ + CDP  (cytosol)
   Genes: EABAIN_05520

12. 2'-Deoxycytidine diphosphate:oxidized-thioredoxin 2'-oxidoreductase, EC 1.17.4.1
   CDP + trdrd => H2O + dCDP + trdox  (cytosol)
   Genes: EABAIN_05545 and EABAIN_05550

13. 2'-Deoxyribonucleoside diphosphate:oxidized-thioredoxin 2'-oxidoreductase, EC 1.17.4.1
   H2O + trdox + 2'-Deoxyribonucleoside diphosphate <=> trdrd + Ribonucleoside diphosphate  (cytosol)
   Genes: EABAIN_05545 and EABAIN_05550

14. 2'-Deoxyadenosine 5'-diphosphate:oxidized-thioredoxin 2'-oxidoreductase, EC 1.17.4.1
   ADP + trdrd => H2O + dADP + trdox  (cytosol)
   Genes: EABAIN_05545 and EABAIN_05550

15. 2'-Deoxyguanosine 5'-diphosphate:oxidized-thioredoxin 2'-oxidoreductase, EC 1.17.4.1
   GDP + trdrd => H2O + dGDP + trdox  (cytosol)
   Genes: EABAIN_05545 and EABAIN_05550

16. 2'-Deoxyuridine 5'-diphosphate:oxidized-thioredoxin 2'-oxidoreductase, EC 1.17.4.1
   UDP + trdrd => H2O + dUDP + trdox  (cytosol)
   Genes: EABAIN_05545 and EABAIN_05550

17. ATP:dUMP phosphotransferase, EC 2.7.4.12, 2.7.4.13, 2.7.4.9
   H+ + ATP + dUMP <=> ADP + dUDP  (cytosol)
   Genes: EABAIN_02195

18. Thiamin diphosphate phosphohydrolase, EC 3.6.1.15
   H2O + TPP => Phosphate + 2 H+ + Thiamine phosphate  (cytosol)
   Genes: EABAIN_05520

19. Uridine triphosphate pyrophosphohydrolase, EC 3.6.1.23, 3.6.1.9, 3.6.1.19
   H2O + UTP => PPi + 2 H+ + UMP  (cytosol)
   Genes: EABAIN_01070

20. ITP phosphohydrolase, EC 3.6.1.15
   H2O + ITP => Phosphate + H+ + IDP  (cytosol)
   Genes: EABAIN_05520

21. Inosine 5'-triphosphate pyrophosphohydrolase, EC 3.6.1.23, 3.6.1.9, 3.6.1.19
   H2O + ITP => PPi + 2 H+ + IMP  (cytosol)
   Genes: EABAIN_01070

22. 2'-Deoxyguanosine 5'-triphosphate diphosphohydrolase, EC 3.6.1.23, 3.6.1.9, 3.6.1.19
   H2O + dGTP => PPi + 2 H+ + dGMP  (cytosol)
   Genes: EABAIN_01070

23. dUTP nucleotidohydrolase, EC 3.6.1.23, 3.6.1.9, 3.6.1.19
   H2O + dUTP => PPi + 2 H+ + dUMP  (cytosol)
   Genes: EABAIN_01070

24. 5,10-Methylenetetrahydrofolate:dUMP C-methyltransferase, EC 2.1.1.45
   5-10-Methylenetetrahydrofolate + dUMP => Dihydrofolate + dTMP  (cytosol)
   Genes: EABAIN_07955

25. NTP phosphohydrolase, EC 3.6.1.15
   H2O + NTP => Phosphate + H+ + NDP  (cytosol)
   Genes: EABAIN_05520

26. dUTP nucleotidohydrolase, EC 3.6.1.15
   H2O + dUTP => Phosphate + H+ + dUDP  (cytosol)
   Genes: EABAIN_05520

27. XTP pyrophosphohydrolase, EC 3.6.1.23, 3.6.1.9, 3.6.1.19
   H2O + XTP => PPi + 2 H+ + XMP  (cytosol)
   Genes: EABAIN_01070

28. Deamino-NAD+ nucleotidohydrolase, EC 3.6.1.23, 3.6.1.9, 3.6.1.19
   H2O + Deamido-NAD => 2 H+ + AMP + Nicotinate ribonucleotide  (cytosol)
   Genes: EABAIN_01070

29. Dephospho-CoA nucleotidohydrolase, EC 3.6.1.23, 3.6.1.9, 3.6.1.19
   H2O + Dephospho-CoA => 2 H+ + AMP + Phosphopantetheine  (cytosol)
   Genes: EABAIN_01070

30. 2'-Deoxyinosine-5'-triphosphate pyrophosphohydrolase, EC 3.6.1.23, 3.6.1.9, 3.6.1.19
   H2O + dITP => PPi + 2 H+ + dIMP  (cytosol)
   Genes: EABAIN_01070

31. Dinucleotide nucleotidohydrolase, EC 3.6.1.23, 3.6.1.9, 3.6.1.19
   H2O + Dinucleotide => 2 Mononucleotide  (cytosol)
   Genes: EABAIN_01070

32. nucleoside-triphosphatase (dITP), EC 3.6.1.15
   H2O + dITP => Phosphate + H+ + dIDP  (cytosol)
   Genes: EABAIN_05520

33. nucleoside-triphosphatase (XTP), EC 3.6.1.15
   H2O + XTP => Phosphate + H+ + XDP  (cytosol)
   Genes: EABAIN_05520

34. nucleoside triphosphate phosphohydrolase, EC 3.6.1.15
   H2O + dGTP => Phosphate + H+ + dGDP  (cytosol)
   Genes: EABAIN_05520

35. nucleoside triphosphate phosphohydrolase, EC 3.6.1.15
   H2O + dATP => Phosphate + H+ + dADP  (cytosol)
   Genes: EABAIN_05520

36. nucleoside triphosphate phosphohydrolase, EC 3.6.1.15
   H2O + dCTP => Phosphate + H+ + dCDP  (cytosol)
   Genes: EABAIN_05520

37. inosine triphosphate pyrophosphatase, EC 3.6.1.23, 3.6.1.9, 3.6.1.19
   H2O + 6-Thioinosine-5'-triphosphate => PPi + H+ + 6-Thioinosine 5'-monophosphate  (cytosol)
   Genes: EABAIN_01070

38. NUCLEOSIDE-TRIPHOSPHATASE-RXN, EC 3.6.1.15
   H2O + TTP => Phosphate + H+ + dTDP  (cytosol)
   Genes: EABAIN_05520

Genes: EABAIN_09625, EABAIN_09635, EABAIN_01505, EABAIN_01510, EABAIN_01770, EABAIN_01775, EABAIN_03870, EABAIN_03895, EABAIN_05365, EABAIN_05520, EABAIN_06840, EABAIN_06845, EABAIN_09280, EABAIN_09285, EABAIN_09605, EABAIN_09790, EABAIN_01070, EABAIN_02195, EABAIN_10615, EABAIN_07955, EABAIN_05545, EABAIN_05550

Subsystem: pyrimidine deoxyribonucleotides de novo biosynthesis I